Homologous recombination - Corynebacterium diphtheriae NCTC11397
KEGG pathway cdip03440
Organism: Corynebacterium diphtheriae NCTC11397 (Prokaryotes > Bacteria > Actinomycetota > Corynebacterium)
The steps and any description are KEGG's general ones. This genome's genes are matched to them by orthology.
Class: Genetic Information Processing > Replication and repair

Homologous recombination (HR) is essential for the accurate repair of DNA double-strand breaks (DSBs), potentially lethal lesions. HR takes place in the late S-G2 phase of the cell cycle and involves the generation of a single-stranded region of DNA, followed by strand invasion, formation of a Holliday junction, DNA synthesis using the intact strand as a template, branch migration and resolution. It is investigated that RecA/Rad51 family proteins play a central role. The breast cancer susceptibility protein Brca2 and the RecQ helicase BLM (Bloom syndrome mutated) are tumor suppressors that maintain genome integrity, at least in part, through HR.

Genes:
- ssb2 (ERS451417_01130): single-stranded DNA-binding protein [K03111]
- ssb (ERS451417_01823): putative single-strand binding protein [K03111]
- ssb1 (ERS451417_02314): single-stranded DNA-binding protein [K03111]
- recF (ERS451417_00003): recombination protein F [K03629]
- recO (ERS451417_01729): DNA repair protein [K03584]
- recR (ERS451417_00183): recombination protein RecR [K06187]
- recA (ERS451417_01473): recombinase A [K03553]
- polA (ERS451417_01139): DNA polymerase I [K02335; EC 2.7.7.7]
- ruvA (ERS451417_01374): holliday junction DNA helicase RuvA [K03550]
- ruvB (ERS451417_01373): holliday junction DNA helicase RuvB [K03551; EC 5.6.2.4]
- ruvC (ERS451417_01375): holliday junction resolvase [K01159; EC 3.1.21.10]
- recG (ERS451417_01051): ATP-dependent DNA helicase [K03655; EC 5.6.2.4]
- ERS451417_02337: putative transcriptional regulator [K03655; EC 5.6.2.4]
- ERS451417_02338: ATP-dependent DNA helicase [K03655; EC 5.6.2.4]
- dnaE (ERS451417_01602): DNA polymerase III subunit alpha [K02337; EC 2.7.7.7]
- dnaN (ERS451417_00002): DNA polymerase III subunit beta [K02338; EC 2.7.7.7]
- dnaX_1 (ERS451417_00181): DNA polymerase III subunits gamma and tau [K02343; EC 2.7.7.7]
- holA (ERS451417_01785): DNA polymerase III subunit delta [K02340; EC 2.7.7.7]
- dnaX_2 (ERS451417_00263): DNA polymerase III delta prime subunit [K02341; EC 2.7.7.7]
- ERS451417_00186: DNA polymerase III subunit epsilon [K02342; EC 2.7.7.7]
- ERS451417_00985: DNA polymerase III subunit epsilon [K02342; EC 2.7.7.7]
- polC (ERS451417_01594): putative DNA polymerase III epsilon subunit [K02342; EC 2.7.7.7]
- priA (ERS451417_01324): primosome assembly protein [K04066; EC 5.6.2.4]
